Bacteroides xylanisolvens SD CC 1b (cgj-tang/MAMBO_MCMC_run): Ubiquinone and other terpenoid-quinone biosynthesis
Organism: Bacteroides xylanisolvens SD CC 1b
4 reactions and 4 genes.
The model file names no subsystems; reactions are grouped by the subsystem or pathway that their identifiers have in BiGG, VMH, KEGG or MetaCyc, so a group may be only a fragment of its pathway.

1. S-adenosylmethione:2-demthylmenaquinone methyltransferase (menaquinone 8)
   2-Demethylmenaquinone 8 + S-Adenosyl-L-methionine ⇌ S-Adenosyl-L-homocysteine + H+ + Menaquinone 8  (cytosol)
   Genes: 0000000.0.peg.1747 [g102] or 0000000.0.peg.4296 [g103]

2. 2-heptaprenyl-1,4-naphthoquinone methyltransferase (EC 2.1.1.163), EC 2.1.1.-
   S-Adenosyl-L-methionine + Demethylphylloquinone ⇌ S-Adenosyl-L-homocysteine + H+ + phylloquinone  (cytosol)
   Genes: 0000000.0.peg.1747 [g102] or 0000000.0.peg.1747 [g102] or 0000000.0.peg.4296 [g103]

3. 1,4-dihydroxy-2-naphthoate octaprenyltransferase (EC 2.5.1.74)
   1,4-Dihydroxy-2-naphthoate + Phytyl diphosphate ⇌ CO2 + Demethylphylloquinone + H+ + Diphosphate  (cytosol)
   Genes: 0000000.0.peg.2771 [g233]

4. 2-succinyl-5-enolpyruvyl-6-hydroxy-3-cyclohexene-1-carboxylic-acid synthase, EC 2.2.1.9
   2-Oxoglutarate + H+ + Isochorismate → 2-Succinyl-5-enolpyruvyl-6-hydroxy-3-cyclohexene-1-carboxylate + CO2  (cytosol)
   Genes: 0000000.0.peg.3501 [g675]

Genes: 0000000.0.peg.1747, 0000000.0.peg.4296, 0000000.0.peg.2771, 0000000.0.peg.3501